Alanine, aspartate and glutamate metabolism in Blautia sp. CAG:237 (metagenomic species pangenome msp_0189)
Subsystem of Gut microbiome atlas model msp_0189, a genome-scale metabolic model of Blautia sp. CAG:237 (metagenomic species pangenome msp_0189). It holds 18 reactions.
The model file names no subsystems; reactions are grouped by the subsystem or pathway that their identifiers have in BiGG, VMH, KEGG or MetaCyc, so a group may be only a fragment of its pathway.

1. 2-Oxoglutaramate amidohydrolase (rxn00200), EC 3.5.1.3
   H2O + 2-Oxoglutaramate -> NH3 + 2-Oxoglutarate  (cytosol)

2. L-Glutamate:NADP+ oxidoreductase (transaminating) (rxn00085), EC 1.4.1.13
   NADPH + 2-Oxoglutarate + L-Glutamine + H+ -> NADP + 2 L-Glutamate  (cytosol)

3. L-Glutamate:ammonia ligase (ADP-forming) (rxn00187), EC 6.3.1.2
   ATP + NH3 + L-Glutamate -> ADP + Phosphate + L-Glutamine + H+  (cytosol)

4. L-Glutamine amidohydrolase (rxn00189), EC 3.5.1.2, 3.5.1.38, 6.3.5.5
   H2O + L-Glutamine -> NH3 + L-Glutamate  (cytosol)

5. L-Alanine:2-oxoglutarate aminotransferase (rxn00191), EC 2.6.1.2
   2-Oxoglutarate + L-Alanine <-> Pyruvate + L-Glutamate  (cytosol)

6. L-Alanine:glyoxylate aminotransferase (rxn00272), EC 2.6.1.44
   L-Alanine + Glyoxalate <-> Pyruvate + Glycine  (cytosol)

7. L-Aspartate:2-oxoglutarate aminotransferase (rxn00260), EC 2.6.1.1
   2-Oxoglutarate + L-Aspartate <-> L-Glutamate + Oxaloacetate  (cytosol)

8. 4-Aminobutanoate:2-oxoglutarate aminotransferase (rxn01204), EC 2.6.1.19
   2-Oxoglutarate + GABA <-> L-Glutamate + 4-Oxobutanoate  (cytosol)

9. Succinate-semialdehyde:NAD+ oxidoreductase (rxn00508), EC 1.2.1.16, 1.2.1.24
   H2O + NAD + 4-Oxobutanoate -> NADH + Succinate + 2 H+  (cytosol)

10. Succinate-semialdehyde:NADP+ oxidoreductase (rxn00509), EC 1.2.1.16
   H2O + NADP + 4-Oxobutanoate -> NADPH + Succinate + 2 H+  (cytosol)

11. L-Glutamine:D-fructose-6-phosphate aminotransferase (hexose (rxn00555), EC 2.6.1.16
   L-Glutamine + D-fructose-6-phosphate -> L-Glutamate + D-Glucosamine phosphate  (cytosol)

12. L-Glutamate:NADP+ oxidoreductase (deaminating) (rxn00184), EC 1.4.1.3, 1.4.1.4
   NADPH + NH3 + 2-Oxoglutarate + H+ -> H2O + NADP + L-Glutamate  (cytosol)

13. 2-Oxosuccinamate amidohydrolase (rxn00254), EC 3.5.1.3
   H2O + 2-Oxosuccinamate -> NH3 + Oxaloacetate  (cytosol)

14. L-Aspartic acid:oxygen oxidoreductase (deaminating) (rxn00262), EC 1.4.3.2, 1.4.3.16
   H2O + O2 + L-Aspartate -> NH3 + H2O2 + Oxaloacetate  (cytosol)

15. L-Aspartate:ammonia ligase (AMP-forming) (rxn00340), EC 6.3.1.1
   ATP + NH3 + L-Aspartate -> PPi + AMP + L-Asparagine  (cytosol)

16. L-Aspartate racemase (rxn00348), EC 5.1.1.13
   L-Aspartate <-> D-Aspartate  (cytosol)

17. L-Citrulline:L-aspartate ligase (AMP-forming) (rxn01434), EC 6.3.4.5
   ATP + L-Aspartate + Citrulline <-> PPi + AMP + L-Argininosuccinate  (cytosol)

18. N-(L-Argininosuccinate) arginie-lyase (rxn00802), EC 4.3.2.1
   L-Argininosuccinate -> L-Arginine + Fumarate  (cytosol)